Reactions with no subsystem in an organism or community that the file does not name (part 1 of 6)
Subsystem of rm_A_aegypti (natJimenez/eukaryo_methods), a genome-scale metabolic model of an organism or community that the file does not name. It holds 794 reactions and 2614 genes.

- cocaine + H2O => benzoylecgonine + methanol + H+ in the system. cocaine methylesterase, encoded by XP_001656533.1 or XP_001656536.1 or XP_001659467.2 or XP_021700741.1 or XP_021711977.1 or XP_021712579.1 or XP_021712587.1 or XP_021713257.1. PMID 7980644.
- cocaine + ethanol <=> cocaethylene + methanol in the system. cocaine:ethanol transesterase, encoded by XP_001656533.1 or XP_001656536.1 or XP_001659467.2 or XP_021700741.1 or XP_021711977.1 or XP_021712579.1 or XP_021712587.1 or XP_021713257.1.
- GDP-beta-L-fucose + VIM-2 => Difucosyl-sialyl-Lewis-X + GDP + H+ in the system. VIM-2 3alpha-fucosyltransferase (EC 2.4.1.152), encoded by XP_001660128.1 or XP_001661902.2.
- D-Amino-Acids + oxygen + H2O => 2-Oxo-carboxylates + ammonium + hydrogen peroxide in the system. D-amino acid oxidase (EC 1.4.3.3), encoded by XP_001658885.2 or XP_021707205.1 or XP_021707206.1.
- L-2-hydroxyacids + NAD+ <=> 2-Oxo-carboxylates + NADH + H+ in the system. L-2-hydroxycarboxylate dehydrogenase (NAD+) (EC 1.1.1.337), encoded by XP_021697897.1.
- 2 L-cysteine => lanthionine + hydrogen sulfide in the system. lanthionine beta-synthase;lanthionine synthase (EC 4.2.1.22), encoded by XP_001648394.2 or XP_001659242.1 or XP_021706525.1.
- ETR-Quinones + glutathione + hydrogen sulfide => S-sulfanylglutathione + ETR-Quinols in the system. sulfide-glutathione quinone oxidoreductase (EC 1.8.5.8), encoded by XP_001654715.2.
- ETR-Quinones + hydrogen sulfide + H+ + sulfite <=> ETR-Quinols + thiosulfate in the system. sulfide-sulfite quinone oxidoreductase (EC 1.8.5.8, 1.8.5.5), encoded by XP_001654715.2.
- S-sulfanylglutathione + oxygen + H2O => glutathione + 2 H+ + sulfite in the system. persulfide dioxygenase (EC 1.13.11.18), encoded by XP_001654008.2 or XP_001654009.1.
- glutathione => 5-oxo-L-proline + L-cysteinylglycine in the system. glutathione-specific gamma-glutamylcyclotransferase (EC 4.3.2.7), encoded by XP_001662226.1 or XP_021694071.1.
- Alkyl-Hydro-Peroxides + 2 glutathione => Alcohols + glutathione disulfide + H2O in the system. peroxiredoxin, encoded by XP_001653657.3 or XP_001661250.1.
- R2-2OH-Straight-Chain-234-Sat-FA-CoA => formyl-CoA + Odd-Straight-Chain-234-Sat-FALD in the system. straight chain (R)-2-hydroxy fatty acyl-CoA lyase, encoded by XP_001660326.1 or XP_021712412.1. PMID 15644336.
- lithocholate + oxygen + Red-NADPH-Hemoprotein-Reductases => hyodeoxycholate + Ox-NADPH-Hemoprotein-Reductases + H2O in the system. lithocholate monooxygenase (EC 1.14.14.57), encoded by XP_021709972.1.
- 1-piperideine 6-carboxylate + NADPH + 2 H+ => L-pipecolate + NADP+ in the system. 1-piperideine 6-carboxylate reductase;tetrahydropiperidine-2-carboxylate reductase;L-piperideine 6-carboxylate reductase, encoded by XP_001660440.2. PMID 24431009.
- D-GLUCOSAMINE-6-P + H2O => GLUCOSAMINE + phosphate in the system. glucosamine 6-phosphate phosphatase, encoded by XP_021695477.1.
- UDP-alpha-D-galactose + CPD-16494 => I-antigens + H+ + UDP in the system. beta-N-acetylglucosaminylglycopeptide beta-1,4-galactosyltransferase (EC 2.4.1.38), encoded by XP_021707280.1 or XP_021707281.1 or XP_021707282.1.
- 1D-myo-inositol 5-monophosphate + H2O => myo-inositol + phosphate in the system. myo-inositol-5-phosphate monophosphatase (EC 3.1.3.25), encoded by XP_001649386.2 or XP_001650092.2 or XP_001650308.2 or XP_021697915.1 or XP_021703775.1.
- (glutathion-S-yl)-bimane + H2O => (gamma-glutamylcysteine-S-yl)-bimane + glycine in the system. (glutathion-S-yl)-bimane carboxypeptidase, encoded by XP_001652055.1 or XP_001652056.2 or XP_001659906.2.
- an oxidized electron carrier + glycine + GTP + METHYLENE-THF-GLU-N + H2O + tRNA-uridine34 => DIHYDROFOLATE-GLU-N + A(H2) + GDP + 2 H+ + phosphate + tRNA-containing-5-CarbMeAminome-uridine in the system. 5-carboxymethylaminomethyluridineuridine-[tRNA] synthase;5-carboxymethylaminomethyluridine-tRNA synthase, encoded by XP_001648272.2 or XP_021707487.1.
- 6-methoxy-3-methyl-2-all-trans-decaprenyl-1,4-benzoquinol + A(H2) + oxygen => an oxidized electron carrier + 3-demethylubiquinol-10 + H2O in the system. 5-demethoxyubiquinol hydroxylase;5-demethoxyubiquinol-10 5-hydroxylase (EC 1.14.99.60), encoded by XP_011493599.1 or XP_011493600.1 or XP_021694467.1 or XP_021694468.1.
- 2 an oxidized electron carrier + Histone-H3-K4m2 + 2 H2O => 2 A(H2) + 2 formaldehyde + Histone-H3-K4 in the system. [protein]-N6,N6-dimethyl-L-lysine demethylase (EC 1.14.99.66), encoded by XP_001655324.1 or XP_021705247.1.
- ATP + A(H2) + TUM1-S-sulfanylcysteine + tRNA-containing-5-taurinomethyluridine => AMP + an oxidized electron carrier + diphosphate + H+ + TUM1-L-cysteine + tRNA-with-5-taurinomethyl-2-thiouridine in the system. tRNA 2-thiouridylase (EC 2.8.1.14), encoded by XP_021708082.1 or XP_021708083.1 or XP_021708084.1.
- an oxidized electron carrier + GTP + METHYLENE-THF-GLU-N + taurine + H2O + tRNA-uridines => DIHYDROFOLATE-GLU-N + A(H2) + GDP + 2 H+ + phosphate + tRNA-containing-5-taurinomethyluridine in the system. 5-taurinomethyluridine-[tRNA] synthase, encoded by XP_021695962.1.
- 6-Dimethylallyladenosine37-tRNAs + A(H2) + 2 S-adenosyl-L-methionine + Sulfurated-Sulfur-Acceptors => S-adenosyl-L-homocysteine + an oxidized electron carrier + 5'-deoxyadenosine + 2-methylsulfanyl-N6-dimethylallyladenosine37 in tRNA + L-methionine + 2 H+ + Unsulfurated-Sulfur-Acceptors in the system. isopentenyl-adenosine tRNA methylthiolase (EC 2.8.4.3), encoded by XP_021699838.1 or XP_021706267.1.
- an oxidized electron carrier + 4-pyridoxate => 5-formyl-3-hydroxy-2-methylpyridine-4-carboxylate + A(H2) in the system. 4-pyridoxate dehydrogenase (EC 1.1.99.42), encoded by XP_001648305.2 or XP_001648306.2 or XP_001659811.1 or XP_001659814.1.
- Carboxyadenylated-MPT-synthases + A(H2) + L-Cysteine-Desulfurase-persulfide => AMP + an oxidized electron carrier + Cysteine-Desulfurase-L-cysteine + H+ + Thiocarboxylated-MPT-synthases in the system. molybdopterin synthase sulfurtransferase (EC 2.8.1.11), encoded by XP_001649510.2.
- an oxidized electron carrier + keto-L-sorbose => A(H2) + L-sorbosone in the system. L-sorbose dehydrogenase (EC 1.1.99.32), encoded by XP_021710654.1 or XP_021711978.1.
- Carboxyadenylated-URM1 + A(H2) + MOCS3-S-sulfanylcysteine => AMP + an oxidized electron carrier + MOCS3-L-cysteine + H+ + Thiocarboxylated-URM1 in the system. URM1 sulfurtransferase, encoded by XP_001649510.2.
- an oxidized electron carrier + (R)-2-hydroxyglutarate => 2-oxoglutarate + A(H2) in the system. D-2-hydroxyglutarate dehydrogenase (EC 1.1.99.39), encoded by XP_001651707.1 or XP_021704452.1.
- ground state firefly oxyluciferin + A(H2) + H2O => an oxidized electron carrier + 2-cyano-6-hydroxybenzothiazole + H+ + thioglycolate in the system. luciferin regenerating enzyme, encoded by XP_001657883.2 or XP_001657884.2 or XP_021700697.1 or XP_021700698.1 or XP_021707368.1 or XP_021707378.1.
- an oxidized electron carrier + 1-octanol <=> 1-octanal + A(H2) in the system. octanol dehydrogenase, encoded by XP_001661924.2 or XP_001663267.1 or XP_021707233.1 or XP_021710646.1.
- CPD-9973 + A(H2) + oxygen => an oxidized electron carrier + EIF5A-HYPUSINE + H2O in the system. deoxyhypusine hydroxylase (EC 1.14.99.29), encoded by XP_001657523.1.
- 2 2-oxoglutarate + Histone-H3-K9m3 + 2 oxygen => 2 CO2 + 2 formaldehyde + Histone-H3-K9m1 + 2 succinate in the system. [histone H3]-N6,N6,N6-trimethyl-L-lysine-9 demethylase (EC 1.14.11.66), encoded by XP_001659085.2 or XP_021695918.1 or XP_021695919.1 or XP_021696026.1 or XP_021697739.1 or XP_021697740.1 or XP_021697741.1 or XP_021706649.1 or XP_021706650.1 or XP_021706651.1 or XP_021706653.1 or XP_021706654.1 or XP_021709087.1 or XP_021709088.1 or XP_021709089.1 or XP_021709092.1 or XP_021709093.1 or XP_021709094.1 or XP_021709095.1 or XP_021709096.1 or XP_021709097.1 or XP_021709098.1 or XP_021709099.1 or XP_021709100.1 or XP_021709101.1 or XP_021709103.1 or XP_021709104.1 or XP_021709105.1 or XP_021712626.1 or XP_021712627.1.
- glutarate + succinyl-CoA <=> glutaryl-CoA + succinate in the system. succinyl-CoA-glutarate CoA-transferase (EC 2.8.3.13), encoded by XP_001647648.2. PMID 1610380.
- propanoyl-CoA + succinate <=> propanoate + succinyl-CoA in the system. propionyl-CoA:succinate CoA transferase, encoded by XP_001657212.1.
- <=> 2 H+ + succinate in the system. succinate:H+ symporter;transport of succinate;succinate transporter, encoded by XP_001651949.2 or XP_001654997.1 or XP_021699404.1 or XP_021699412.1 or XP_021710335.1 or XP_021710336.1 or XP_021713110.1.
- 2-oxoglutaryl-CoA + glutarate <=> 2-oxoglutarate + glutaryl-CoA in the system. 2-oxoglutaryl-CoA-glutarate CoA-transferase, encoded by XP_001647648.2. PMID 28373563, 23893049.
- L-glutamate + NAD-P-OR-NOP + H2O <=> 2-oxoglutarate + ammonium + NADH-P-OR-NOP + H+ in the system. glutamate dehydrogenase (EC 1.4.1.3), encoded by XP_001657200.2 or XP_001660861.1 or XP_001660862.1 or XP_021694332.1 or XP_021712991.1 or XP_021712992.1.
- estrone + NADH-P-OR-NOP + H+ => 17beta-estradiol + NAD-P-OR-NOP in the system. estradiol-17beta dehydrogenase / estrone reductase;estradiol-17beta:NAD(P)+ 17-oxidoreductase (EC 1.1.1.62), encoded by XP_021700136.1 or XP_021700137.1.
- 1-indanol + NAD-P-OR-NOP <=> indanone + NADH-P-OR-NOP + H+ in the system. Aldo-keto reductase family 1 member C3;Aldo-keto reductase family 1 member C1 (EC 1.1.1.112), encoded by XP_001650230.1.
- (5Z,8Z,11Z,14Z,17Z)-3-oxodocosapentaenoyl-CoA + NADH-P-OR-NOP + H+ => (3R,5Z,8Z,11Z,14Z,17Z)-3-hydroxydocosapentaenoyl-CoA + NAD-P-OR-NOP in the system. 3-oxodocosapentaenoyl-CoA reductase (EC 1.1.1.330), encoded by XP_001650278.2 or XP_001650279.2 or XP_001651272.2 or XP_001651273.2 or XP_001651985.1 or XP_001653885.2 or XP_001653886.2 or XP_021701876.1 or XP_021713340.1 or XP_021713341.1 or XP_021713342.1 or XP_021713343.1 or XP_021713344.1 or XP_021713345.1 or XP_021713346.1.
- 3beta-hydroxy-5alpha-pregnane-20-one + NAD-P-OR-NOP <=> 5alpha-pregnane-3,20-dione + NADH-P-OR-NOP + H+ in the system. 3alpha-hydroxysteroid dehydrogenase (EC 1.1.1.213), encoded by XP_001650230.1. PMID 7382504.
- cholesterol + NADH-P-OR-NOP + oxygen + H+ => 7-dehydrocholesterol + NAD-P-OR-NOP + 2 H2O in the system. cholesterol 7-desaturase;cholesterol 7,8-dehydrogenase (EC 1.14.19.21), encoded by XP_021694485.1.
- (3R)-hydroxydihomo gamma-linolenoyl-CoA + NAD-P-OR-NOP => 3-oxodihomo gamma-linolenoyl-CoA + NADH-P-OR-NOP + H+ in the system. (3R)-hydroxydihomo gamma-linolenoyl-CoA reductase (EC 1.1.1.330), encoded by XP_001650278.2 or XP_001650279.2 or XP_001651272.2 or XP_001651273.2 or XP_001651985.1 or XP_001653885.2 or XP_001653886.2 or XP_021701876.1 or XP_021713340.1 or XP_021713341.1 or XP_021713342.1 or XP_021713343.1 or XP_021713344.1 or XP_021713345.1 or XP_021713346.1.
- NADH-P-OR-NOP + H+ + Uracil47-in-tRNAs => 56-Dihydrouracil47-in-tRNAs + NAD-P-OR-NOP in the system. tRNA-dihydrouridine47 synthase (EC 1.3.1.89), encoded by XP_001658172.2.
- 3,4-dehydrothiomorpholine-3-carboxylate + NADH-P-OR-NOP + 2 H+ => NAD-P-OR-NOP + thiomorpholine-3-carboxylate in the system. ketimine reductase (EC 1.5.1.25), encoded by XP_001664232.2.
- NADH-P-OR-NOP + H+ + Uracil20a-in-tRNAs => 56-Dihydrouracil20a-in-tRNAs + NAD-P-OR-NOP in the system. tRNA-dihydrouridine20a synthase (EC 1.3.1.90), encoded by XP_021707169.1.
- NADH-P-OR-NOP + H+ + Uracil16-in-tRNAs => 56-Dihydrouracil16-in-tRNAs + NAD-P-OR-NOP in the system. tRNA-dihydrouridine16 synthase (EC 1.3.1.88), encoded by XP_021703402.1 or XP_021703403.1 or XP_021703404.1 or XP_021703405.1.
- (6R)-L-erythro-6,7-dihydrobiopterin + NADH-P-OR-NOP + H+ => (6R)-L-erythro-5,6,7,8-tetrahydrobiopterin + NAD-P-OR-NOP in the system. L-erythro-7,8-dihydrobiopterin reductase (EC 1.5.1.34), encoded by XP_001652256.1 or XP_001652257.1.
- NADH-P-OR-NOP + H+ + Uracil20-in-tRNAs => 56-Dihydrouracil20-in-tRNAs + NAD-P-OR-NOP in the system. tRNA-dihydrouridine20 synthase (EC 1.3.1.91), encoded by XP_001655871.1.
- NADH-P-OR-NOP + H+ + Uracil20b-in-tRNAs => 56-Dihydrouracil20b-in-tRNAs + NAD-P-OR-NOP in the system. tRNA-dihydrouridine20b synthase (EC 1.3.1.90), encoded by XP_021707169.1.
- NADH-P-OR-NOP + H+ + Uracil17-in-tRNAs => 56-Dihydrouracil17-in-tRNAs + NAD-P-OR-NOP in the system. tRNA-dihydrouridine17 synthase (EC 1.3.1.88), encoded by XP_021703402.1 or XP_021703403.1 or XP_021703404.1 or XP_021703405.1.
- 3 2-oxoglutarate + Histone-H3-K4m3 + 3 oxygen => 3 CO2 + 3 formaldehyde + Histone-H3-K4 + 3 succinate in the system. [histone H3]-N6,N6,N6-trimethyl-L-lysine-4 demethylase (EC 1.14.11.67), encoded by XP_001661408.2.
- Histone-H3-K4 + 3 S-adenosyl-L-methionine => 3 S-adenosyl-L-homocysteine + Histone-H3-K4m3 + 3 H+ in the system. [histone-H3]-lysine-4 N-methyltransferase;histone-lysine N-methyltransferase (EC 2.1.1.354), encoded by XP_001657162.2 or XP_021704600.1 or XP_021704601.1 or XP_021707226.1 or XP_021707227.1 or XP_021708252.1 or XP_021708253.1 or XP_021708255.1 or XP_021708256.1 or XP_021708257.1 or XP_021708258.1 or XP_021710256.1 or XP_021711641.1 or XP_021711642.1 or XP_021711643.1 or XP_021711644.1.
- 2 2-oxoglutarate + Histone-H3-K9m2 + 2 oxygen => 2 CO2 + 2 formaldehyde + Histone-H3-K9 + 2 succinate in the system. [histone H3] N6,N6-dimethyl-L-lysine-9 demethylase;[histone H3]-N6,N6-dimethyl-L-lysine-9 demethylase (EC 1.14.11.65), encoded by XP_001652582.2 or XP_021709655.1 or XP_021709656.1.
- Histone-H3-K9 + 3 S-adenosyl-L-methionine => 3 S-adenosyl-L-homocysteine + Histone-H3-K9m3 + 3 H+ in the system. [histone-H3]-lysine-9 N-methyltransferase (EC 2.1.1.355), encoded by XP_021709631.1.
- 2 2-oxoglutarate + Histone-H3-K36m3 + 2 oxygen => 2 CO2 + 2 formaldehyde + Histone-H3-K36m1 + 2 succinate in the system. [histone H3]-N6,N6,N6-trimethyl-L-lysine-36 demethylase (EC 1.14.11.69), encoded by XP_001659085.2 or XP_021695918.1 or XP_021695919.1 or XP_021696026.1 or XP_021697739.1 or XP_021697740.1 or XP_021697741.1 or XP_021706649.1 or XP_021706650.1 or XP_021706651.1 or XP_021706653.1 or XP_021706654.1 or XP_021709087.1 or XP_021709088.1 or XP_021709089.1 or XP_021709092.1 or XP_021709093.1 or XP_021709094.1 or XP_021709095.1 or XP_021709096.1 or XP_021709097.1 or XP_021709098.1 or XP_021709099.1 or XP_021709100.1 or XP_021709101.1 or XP_021709103.1 or XP_021709104.1 or XP_021709105.1 or XP_021712626.1 or XP_021712627.1.
- 2-oxoglutarate + oxygen + PROCOLLAGEN-L-LYSINE => CO2 + PROCOLLAGEN-5-HYDROXY-L-LYSINE + succinate in the system. procollagen-lysine 5-dioxygenase (EC 1.14.11.4), encoded by XP_021706328.1.
- 2-oxoglutarate + HIF-alpha-subunit-L-Proline + oxygen => CO2 + HIF-alpha-subunit-4-OH-Proline + succinate in the system. hypoxia-inducible factor-proline dioxygenase (EC 1.14.11.29), encoded by XP_021694084.1 or XP_021694085.1 or XP_021694086.1.
- 2-oxoglutarate + Oxo-glutarate-dehydrogenase-lipoyl + H+ => CO2 + Oxo-glutarate-dehydro-suc-DH-lipoyl in the system. oxoglutarate dehydrogenase;2-oxoglutarate decarboxylase (EC 1.2.4.2), encoded by XP_001652168.1 or XP_021697103.1 or XP_021697104.1 or XP_021697105.1 or XP_021697106.1 or XP_021697107.1 or XP_021697108.1 or XP_021697109.1.
- 2-oxoglutarate + oxygen + PROCOLLAGEN-L-PROLINE => CO2 + CPD-6321 + succinate in the system. prolyl 4-hydroxylase (EC 1.14.11.2), encoded by XP_001658091.2 or XP_001659196.2 or XP_011493116.1 or XP_011493297.2 or XP_021694375.1 or XP_021694376.1 or XP_021694377.1 or XP_021694378.1 or XP_021694379.1.
- 2 2-oxoglutarate + Histone-H3-K27m3 + 2 oxygen => 2 CO2 + 2 formaldehyde + Histone-H3-K27m1 + 2 succinate in the system. [histone H3]-N6,N6,N6-trimethyl-L-lysine-27 demethylase (EC 1.14.11.68), encoded by XP_021701531.1 or XP_021701532.1.
- 2-oxoglutarate + oxygen + Protein-L-Arginines => CO2 + Protein-3-Hydroxy-L-Arginines + succinate in the system. [protein]-L-arginine 3-hydroxylase, encoded by XP_001649080.2 or XP_021707805.1.
- 2-oxoglutarate + oxygen + Protein-L-lysine => CO2 + Protein-3S-hydroxy-L-lysine + succinate in the system. peptidyl-lysine 3-dioxygenase (EC 1.14.11.63), encoded by XP_021700731.1.
- 2 2-oxoglutarate + Histone-H3-K36m2 + 2 oxygen => 2 CO2 + 2 formaldehyde + Histone-H3-K36 + 2 succinate in the system. [histone H3]-N6,N6-dimethyl-L-lysine-36 demethylase (EC 1.14.11.27), encoded by XP_001659006.2 or XP_021708396.1 or XP_021711743.1 or XP_021711744.1.
- Histone-H3-K36 + 2 S-adenosyl-L-methionine => 2 S-adenosyl-L-homocysteine + Histone-H3-K36m2 + 2 H+ in the system. [histone-H3]-lysine-36 N-methyltransferase (EC 2.1.1.357), encoded by XP_001654536.2 or XP_021693443.1.
- Histone-H3-K36 + 3 S-adenosyl-L-methionine => 3 S-adenosyl-L-homocysteine + Histone-H3-K36m3 + 3 H+ in the system. histone H3 lysine-36 N-trimethyltransferase (EC 2.1.1.359), encoded by XP_021706896.1.
- MOCS3-L-cysteine + TUM1-S-sulfanylcysteine => MOCS3-S-sulfanylcysteine + TUM1-L-cysteine in the system. TUM1:MOCS3 sulfurtransferase, encoded by XP_001649510.2.
- 5-2-me-oxy-2-oxo-et-ur-34-tRNA + ATP + Thiocarboxylated-URM1 + H2O => AMP + diphosphate + 2 H+ + URM1 + mcm5s2U-34-tRNA in the system. tRNA-5-(2-methoxy-2-oxoethyl)uridine 2-sulfurtransferase, encoded by XP_001661559.1 or XP_021699899.1.
- ATP + H+ + URM1 => Carboxyadenylated-URM1 + diphosphate in the system. URM1 adenylyltransferase, encoded by XP_001649510.2.
- ATP + Initiation-tRNAmet + L-methionine => AMP + L-methionyl-tRNAfmet + diphosphate in the system. methioninemdashtRNA ligase (EC 6.1.1.10), encoded by XP_001649418.2.
- L-cysteine + Unsulfurated-Sulfur-Acceptors => L-alanine + Sulfurated-Sulfur-Acceptors in the system. L-cysteine desulfurase;cysteine desulfurtrase (EC 2.8.1.7), encoded by XP_021702976.1.
- 2 Reduced-2Fe-2S-Ferredoxins + 2 S-adenosyl-L-methionine + 2 Sulfurated-Sulfur-Acceptors + a-pyruvate-dehydrogenase-E2-protein-Nsup => 2 5'-deoxyadenosine + 2 L-methionine + 2 Oxidized-2Fe-2S-Ferredoxins + Pyruvate-dehydrogenase-lipoate + 2 Unsulfurated-Sulfur-Acceptors in the system. lipoyl synthase (EC 2.8.1.8), encoded by XP_001659989.1. PMID 23960015.
- H+ + pyruvate + Pyruvate-dehydrogenase-lipoate => CO2 + Pyruvate-dehydrogenase-acetylDHlipoyl in the system. pyruvate:[dihydrolipoyllysine-residue acetyltransferase]-lipoyllysine 2-oxidoreductase;pyruvate dehydrogenase;pyruvate dehydrogenase (lipoamide) (EC 1.2.4.1), encoded by XP_001648922.2 or XP_001650695.2 or XP_001650696.2 or XP_021705977.1.
- Octanoylated-Gcv-H + 2 Reduced-2Fe-2S-Ferredoxins + 2 S-adenosyl-L-methionine + 2 Sulfurated-Sulfur-Acceptors => 2 5'-deoxyadenosine + 2 L-methionine + 2 Oxidized-2Fe-2S-Ferredoxins + PROTEIN-LIPOYLLYSINE + 2 Unsulfurated-Sulfur-Acceptors in the system. lipoyl synthase (EC 2.8.1.8), encoded by XP_001659989.1. PMID 23960015.
- DIHYDROLIPOYL-GCVH + NAD+ <=> NADH + PROTEIN-LIPOYLLYSINE + H+ in the system. dihydrolipoyl dehydrogenase;lipoamide dehydrogenase;dihydrolipoamide dehydrogenase;H-Gcv-protein-(dihydrolipoyl)lysine:NAD+ oxidoreductase (EC 1.8.1.4), encoded by XP_001652343.2. PMID 13767908, 13471525, 16746974, 10966480.
- 2 Reduced-2Fe-2S-Ferredoxins + 2 S-adenosyl-L-methionine + 2 Sulfurated-Sulfur-Acceptors + a-2-oxoglutarate-dehydrogenase-E2-protei => 2 5'-deoxyadenosine + 2 L-methionine + 2 Oxidized-2Fe-2S-Ferredoxins + Oxo-glutarate-dehydrogenase-lipoyl + 2 Unsulfurated-Sulfur-Acceptors in the system. lipoyl synthase (EC 2.8.1.8), encoded by XP_001659989.1. PMID 23960015.
- NAD+ + Oxo-glutarate-dehydrogenase-DH-lipoyl <=> NADH + Oxo-glutarate-dehydrogenase-lipoyl + H+ in the system. dihydrolipoate dehydrogenase;dihydrolipoyltranssuccinylase N6-(dihydrolipoyl)lysine:NAD+ oxidoreductase;dihydrolipoamide dehydrogenase;dihydrolipoyl dehydrogenase (EC 1.8.1.4), encoded by XP_001652343.2. PMID 13767908, 13471525, 16746974, 10966480.
- 3-demethylubiquinol-10 + S-adenosyl-L-methionine => S-adenosyl-L-homocysteine + ubiquinol-10 + H+ in the system. 3-demethylubiquinone-10 3-O-methyltransferase;3-demethylubiquinol-10 3-O-methyltransferase (EC 2.1.1.64), encoded by XP_001659135.1.
- ATP + gamma-L-glutamyl-(S)-2-aminobutanoate + glycine => ADP + ophthalmate + H+ + phosphate in the system. ophthalmate synthetase (EC 6.3.2.3), encoded by XP_001653705.2 or XP_001653706.2.
- alpha-D-mannose 1-phosphate + H2O => MANNOSE + phosphate in the system. mannose 1-phosphate phosphatase, encoded by XP_021695477.1.
- N-Acylphosphatidylethanolamines + H2O => Fatty-Acids + N-Acyl-2-lyso-PE + H+ in the system. N-acyl-phosphatidylethanolamine sn-2 acylhydrolase (EC 3.1.1.4), encoded by XP_021700237.1.
- N-Acyl-2-lyso-PE + H2O => Fatty-Acids + Glycero-3-Phospho-N-Acylethanolamine + H+ in the system. N-acyl-1-acyl-2-lysophosphatidylethanolamine phosphodiesterase;N-acyl-1-acyl-lysophosphatidylethanolamine sn-1 acylhydrolase (EC 3.1.1.4), encoded by XP_001660105.2 or XP_021700237.1.
- oxygen + 2 Sulfhydryls => R'C(R)S-S(R)CR' + hydrogen peroxide in the system. thiol oxidase (EC 1.8.3.2), encoded by XP_001654729.2 or XP_021704945.1.
- UDP-alpha-D-galactose + Lactosyl-Ceramides => D-GALACTOSYL-14-D-GALACTOSYL-14-D- + H+ + UDP in the system. lactosylceramide 4-alpha-galactosyltransferase (EC 2.4.1.228), encoded by XP_001650194.1 or XP_001654206.1 or XP_001654207.2.
- Heparan-NAc-Glc-6S + H2O => Heparan-NAc-Glc + H+ + sulfate in the system. N-acetylglucosamine-6-sulfatase (EC 3.1.6.14), encoded by XP_001649229.1 or XP_021709289.1 or XP_021710343.1 or XP_021710344.1 or XP_021710345.1 or XP_021710346.1 or XP_021710347.1 or XP_021710348.1 or XP_021710349.1 or XP_021710350.1 or XP_021710351.1 or XP_021710352.1 or XP_021710353.1 or XP_021710354.1 or XP_021710355.1 or XP_021710356.1.
- Heparan-NAc-Glc + H2O => acetate + HEPARIN-GLUCOSAMINE + H+ in the system. heparan sulfate N-deacetylase, encoded by XP_021697038.1 or XP_021697039.1 or XP_021697040.1 or XP_021697041.1. PMID 9565617, 9890952.
- HEPARIN-GLUCOSAMINE + 3'-phosphoadenylyl-sulfate => adenosine 3',5'-bisphosphate + HEPARIN-GLUCOSAMINE-3-O-SULFATE + H+ in the system. [heparan sulfate]-glucosamine 3-O-sulfotransferase (EC 2.8.2.30), encoded by XP_021694384.1 or XP_021694385.1 or XP_021694386.1 or XP_021694387.1.
- 2-2-HYDROXYACYLSPHINGOSINE + UDP-alpha-D-galactose => 1-BETA-D-GALACTOSYL-2-2-HYDROXYACYLS + H+ + UDP in the system. 2-hydroxyacylsphingosine beta-D-galactosyltransferase (EC 2.4.1.47), encoded by XP_001653600.1 or XP_001662092.2 or XP_001662128.2 or XP_001663165.2 or XP_011493156.1 or XP_021695840.1 or XP_021699048.1 or XP_021699606.1 or XP_021702708.1 or XP_021706306.1 or XP_021711761.1.
- L-PHOSPHATIDATE + H2O => 2-Acyl-sn-glycerol-3-phosphates + Fatty-Acids + H+ in the system. phosphatidate sn-1 afylhydrolase, encoded by XP_021694175.1 or XP_021694176.1 or XP_021694177.1.
- 3b-hydroxy-D5-steroids + NAD+ <=> 3-oxo-D5-steroids + NADH + H+ in the system. steroid Delta-isomerase;Steroid Delta-isomerase (EC 1.1.1.145), encoded by XP_001650664.1.
- 3-oxo-D5-steroids <=> 3-Oxo-Delta-4-Steroids in the system. Steroid Delta-isomerase (EC 5.3.3.1), encoded by XP_001650664.1.
- NADPH + H+ + Phthiodiolenones => NADP+ + Phthiodiolones in the system. phthiodiolenon reductase;phthiodiolenone reductase, encoded by XP_001656086.1 or XP_001656087.2.
- 2-Arachidonoyl-Phosphatidylinositols + H2O => 1-Acyl-2-Arachidonoyl-Glycerols + D-myo-inositol (1,4,5)-trisphosphate + H+ in the system. 2-arachidonoyl-1-hosphatidylinositol-4,5-bisphosphate phosphodiesterase (EC 3.1.4.11), encoded by XP_001653804.1 or XP_021702740.1 or XP_021702741.1 or XP_021702742.1 or XP_021702743.1 or XP_021702744.1 or XP_021706110.1 or XP_021706111.1.
- 1-Acyl-2-Arachidonoyl-Glycerols + H2O => 2-arachidonoylglycerol + Fatty-Acids + H+ in the system. 2-arachidonoyl-diacylglycerol sn-1 acylhydrolase, encoded by XP_021695182.1 or XP_021695188.1 or XP_021695194.1 or XP_021695200.1 or XP_021695203.1 or XP_021695207.1 or XP_021709577.1 or XP_021709578.1 or XP_021709579.1 or XP_021709580.1 or XP_021709581.1 or XP_021709583.1 or XP_021709584.1.
- 2-arachidonoylglycerol + H2O => arachidonate + glycerol + H+ in the system. 2-arachidonoylglycerol hydrolase;x (EC 3.1.1.23), encoded by XP_001661590.1 or XP_001661591.1. PMID 24958911.
- arachidonate + oxygen + Red-NADPH-Hemoprotein-Reductases => 11,12-epoxyarachidonate + Ox-NADPH-Hemoprotein-Reductases + H2O in the system. arachidonate 11,12 epoxidase, encoded by XP_001654598.1 or XP_021697822.1.
- arachidonate + oxygen + Red-NADPH-Hemoprotein-Reductases => 20-hydroxyarachidonate + Ox-NADPH-Hemoprotein-Reductases + H2O in the system. arachidonate omega-hydroxylase, encoded by XP_001648376.1 or XP_001649682.2 or XP_001651422.2 or XP_001651434.2 or XP_001651778.2 or XP_001652922.1 or XP_001652925.2 or XP_001652926.3 or XP_001652927.1 or XP_001652928.1 or XP_001654558.1 or XP_001655570.2 or XP_001655966.1 or XP_001656766.3 or XP_001657609.1 or XP_001658068.2 or XP_001658673.2 or XP_001660657.2 or XP_001661895.1 or XP_001662864.3 or XP_001662865.3 or XP_001662866.2 or XP_001662868.2 or XP_001662870.1 or XP_001663752.2 or XP_001663753.1 or XP_001663987.1 or XP_001664239.2 or XP_011493771.2 or XP_021699800.1 or XP_021701724.1 or XP_021704573.1 or XP_021704581.1 or XP_021705200.1 or XP_021705201.1 or XP_021706401.1 or XP_021706405.1 or XP_021706624.1 or XP_021706633.1 or XP_021706634.1 or XP_021706946.1 or XP_021707479.1 or XP_021707901.1 or XP_021708438.1 or XP_021708777.1 or XP_021709045.1 or XP_021709294.1 or XP_021709352.1 or XP_021709383.1 or XP_021710980.1 or XP_021711718.1.
- arachidonate + oxygen + Red-NADPH-Hemoprotein-Reductases => 8,9-epoxyarachidonate + Ox-NADPH-Hemoprotein-Reductases + H2O in the system. arachidonate 8,9 epoxidase, encoded by XP_001654598.1 or XP_021697822.1.
- arachidonate + oxygen + Red-NADPH-Hemoprotein-Reductases => 14,15-epoxyarachidonate + Ox-NADPH-Hemoprotein-Reductases + H2O in the system. arachidonate 14,15 epoxidase, encoded by XP_001654598.1 or XP_021697822.1.
- arachidonate + oxygen + Red-NADPH-Hemoprotein-Reductases => 5,6-epoxyarachidonate + Ox-NADPH-Hemoprotein-Reductases + H2O in the system. arachidonate 5,6 epoxidase, encoded by XP_001654598.1 or XP_021697822.1.
- phosphate + Purine-Ribonucleosides <=> Purine-Bases + alpha-D-ribose-1-phosphate in the system. purine nucleoside phosphorylase;purine-nucleoside:phosphate ribosyltransferase (EC 2.4.2.1), encoded by XP_001661167.1 or XP_021696111.1.
- L-cysteine + H2O => hydrogen sulfide + L-serine in the system. L-serine beta-synthase (EC 4.2.1.22), encoded by XP_001659242.1 or XP_021706525.1. PMID 23600844.
- L-arginine + 11 ATP + 2 N5-formyl-N5-hydroxy-L-ornithine + L-2,4-diaminobutanoate + L-glutamate + L-lysine + 2 L-serine + myristoyl-CoA + 2 L-threonine + L-tyrosine => 11 AMP + CoA + myristoylated ferribactin + 11 diphosphate + 13 H+ + H2O in the system. ferribactin synthase, encoded by XP_001651463.2 or XP_021712848.1.
- lanosteryl oleate + H2O => lanosterol + oleate + H+ in the system. steryl ester hydrolase (EC 3.1.1.13), encoded by XP_001650036.2 or XP_001651730.2 or XP_001662317.1 or XP_001662493.2 or XP_001662494.2 or XP_001662495.2 or XP_001662496.1 or XP_001662497.2 or XP_001662499.1 or XP_001663502.2 or XP_021694069.1 or XP_021694070.1 or XP_021694330.1 or XP_021694331.1 or XP_021707072.1 or XP_021711997.1. PMID 10672016.
- ethanol + oleate + H+ => ethyl oleate + H2O in the system. oleate ethyl ester synthase, encoded by XP_001656533.1 or XP_001656536.1 or XP_001659467.2 or XP_021700741.1 or XP_021711977.1 or XP_021712579.1 or XP_021712587.1 or XP_021713257.1. PMID 1429692.
- palmitoyl ethanolamide + H2O => ethanolamine + palmitate in the system. palmitoylethanolamine deacylase;palmitoyl ethanolamide amidohydrolase;palmitoylethanolamide amidohydrolase (EC 3.5.1.60), encoded by XP_001648552.1 or XP_001650937.1 or XP_001651825.1 or XP_001658184.1 or XP_021701330.1 or XP_021701331.1 or XP_021704990.1 or XP_021704991.1 or XP_021704992.1 or XP_021711710.1.
- 13-Sial-Gal-N-glycans + CMP-N-acetyl-beta-neuraminate => 13-and-16-Sial-Gal-N-glycans + CMP + H+ in the system. beta-galactoside alpha-2,6-sialyltransferase (EC 2.4.99.1), encoded by XP_021698079.1 or XP_021698080.1 or XP_021712144.1.
- CoA + 3alpha,7alpha-dihydroxy-24-oxo-5beta-cholestanoyl CoA => chenodeoxycholoyl-CoA + propanoyl-CoA in the system. chenodeoxycholoyl-CoA:propanoyl-CoA C-acyltransferase (EC 2.3.1.176), encoded by XP_001662127.2.
- Very-Long-Chain-3-Hydroxyacyl-CoAs => Very-Long-Chain-Trans-23-Dehydroacyl-CoA + H2O in the system. very-long-chain 3-hydroxyacyl-CoA dehydratase (EC 4.2.1.134), encoded by XP_001650522.1 or XP_021706247.1 or XP_021706248.1 or XP_021706249.1 or XP_021706250.1.
- NADPH + H+ + Very-Long-Chain-Trans-23-Dehydroacyl-CoA => NADP+ + Very-long-Chain-234-Saturated-acyl-CoAs in the system. very-long-chain enoyl-CoA reductase (EC 1.3.1.93), encoded by XP_001653426.2.
- ETF-Oxidized + H+ + Very-long-Chain-234-Saturated-acyl-CoAs => ETF-Reduced + Very-Long-Chain-Trans-23-Dehydroacyl-CoA in the system. very-long-chain acyl-CoA dehydrogenase (EC 1.3.8.9), encoded by XP_001649745.1 or XP_021701024.1 or XP_021701025.1.
- 2-methylbutanoyl-CoA + ETF-Oxidized + H+ <=> (E)-2-methylcrotonoyl-CoA + ETF-Reduced in the system. S-2-methylbutryl-CoA:FAD oxidoreductase;2-methylbutanoyl-CoA dehydrogenase (EC 1.3.8.5), encoded by XP_001658431.1.
- butanoyl-CoA + ETF-Oxidized + H+ <=> crotonyl-CoA + ETF-Reduced in the system. butanoyl-CoA dehydrogenase;butyryl-CoA dehydrogenase (EC 1.3.8.1), encoded by XP_001648504.1 or XP_001648505.2 or XP_001651395.1 or XP_021711910.1. PMID 13130521, 13319294, 13130522, 7601336.
- ETF-Reduced + Ubiquinones => ETF-Oxidized + H+ + Ubiquinols in the system. electron transfer flavoprotein-ubiquinone oxidoreductase (EC 1.5.5.1), encoded by XP_021699682.1 or XP_021699684.1 or XP_021699685.1 or XP_021699686.1.
- ETF-Oxidized + Medium-Chain-234-Saturated-acyl-CoAs + H+ => ETF-Reduced + medium-Chain-Trans-23-Dehydroacyl-CoA in the system. medium-chain acyl-CoA dehydrogenase (EC 1.3.8.7), encoded by XP_001648811.1.
- decanoyl-CoA + ETF-Oxidized + H+ => ETF-Reduced + (2E)-dec-2-enoyl-CoA in the system. decanoyl-CoA dehydrogenase;medium-chain acyl-CoA dehydrogenase (EC 1.3.8.7), encoded by XP_001648811.1.
- ETF-Oxidized + H+ + Short-Chain-234-Saturated-acyl-CoAs => ETF-Reduced + Short-Chain-Trans-23-Dehydroacyl-CoA in the system. short-chain acyl-CoA dehydrogenase (EC 1.3.8.1), encoded by XP_001648504.1 or XP_001648505.2 or XP_001651395.1 or XP_001663840.2 or XP_021711910.1.
- ETF-Oxidized + isovaleryl-CoA + H+ => 3-methylcrotonyl-CoA + ETF-Reduced in the system. isovaleryl-CoA dehydrogenase;isovaleryl-CoA:FAD oxidoreductase (EC 1.3.8.4), encoded by XP_001663227.2.
- CPD3O-0 + H2O => acetate + Protein-L-lysine in the system. protein-acetyllysine deacetylase, encoded by XP_021693403.1.
- oxygen + Protein-L-lysine + H2O => ammonium + CPD-8649 + hydrogen peroxide in the system. protein-lysine 6-oxidase (EC 1.4.3.13), encoded by XP_021693403.1.
- Protein-L-lysine + S-ubiquitinyl-UCP-E2-L-cysteine => PROTEIN-N-UBIQUITYL-LYSINE + H+ + Ubiquitin-carrier-protein-E2-L-cysteine in the system. RING-type E3 ubiquitin transferase (EC 2.3.2.27), encoded by XP_001649597.1 or XP_001650323.1 or XP_001652340.2 or XP_001652595.1 or XP_001653700.1 or XP_001653701.1 or XP_001656862.1 or XP_001663720.1 or XP_021695649.1 or XP_021695650.1 or XP_021695651.1 or XP_021695652.1 or XP_021695653.1 or XP_021695654.1 or XP_021695655.1 or XP_021695656.1 or XP_021696396.1 or XP_021696397.1 or XP_021696398.1 or XP_021696399.1 or XP_021696400.1 or XP_021696401.1 or XP_021696402.1 or XP_021696403.1 or XP_021696404.1 or XP_021696406.1 or XP_021698367.1 or XP_021700392.1 or XP_021701744.1 or XP_021702148.1 or XP_021702149.1 or XP_021702150.1 or XP_021702151.1 or XP_021702153.1 or XP_021702154.1 or XP_021705036.1 or XP_021707527.1 or XP_021712809.1.
- S-ubiquitinyl-UAP-E1-L-cysteine + Ubiquitin-carrier-protein-E2-L-cysteine => S-ubiquitinyl-UCP-E2-L-cysteine + Ubiquitin-activating-protein-E1-L-cys in the system. S-ubiquitinyl-[E1 ubiquitin-activating enyzyme]-L-cysteine:[E2 ubiquitin-conjugating enzyme] ubiquitinyl transferase;ubiquitin-conjugating enzyme E2 (EC 2.3.2.23), encoded by XP_001648569.1 or XP_001650207.1 or XP_001652173.1 or XP_001652937.1 or XP_001654707.1 or XP_001654923.1 or XP_001657799.1 or XP_001658903.1 or XP_001663154.1 or XP_021698610.1 or XP_021701840.1 or XP_021701844.1 or XP_021703610.1 or XP_021703611.1 or XP_021709300.1.
- HECT-Ubiquitin-carrier-protein-E3-L-cys + S-ubiquitinyl-UCP-E2-L-cysteine => S-ubiquitinyl-HECT-E3-UCP-L-cysteine + Ubiquitin-carrier-protein-E2-L-cysteine in the system. HECT-type E3 ubiquitin transferase (EC 2.3.2.26), encoded by XP_001649826.2 or XP_021697448.1 or XP_021697449.1 or XP_021697450.1 or XP_021697451.1 or XP_021697527.1 or XP_021697533.1 or XP_021697538.1 or XP_021697544.1 or XP_021702564.1 or XP_021702572.1 or XP_021702577.1 or XP_021702585.1 or XP_021703044.1 or XP_021704031.1 or XP_021704032.1 or XP_021704033.1 or XP_021704034.1 or XP_021704035.1 or XP_021704036.1 or XP_021704037.1 or XP_021704038.1 or XP_021704039.1 or XP_021706976.1 or XP_021706977.1 or XP_021706978.1 or XP_021707347.1 or XP_021709006.1 or XP_021710239.1 or XP_021710575.1 or XP_021710576.1 or XP_021710577.1 or XP_021710578.1 or XP_021710579.1 or XP_021710999.1.
- Protein-L-lysine + S-ubiquitinyl-HECT-E3-UCP-L-cysteine => HECT-Ubiquitin-carrier-protein-E3-L-cys + PROTEIN-N-UBIQUITYL-LYSINE + H+ in the system. HECT-type E3 ubiquitin transferase (EC 2.3.2.26), encoded by XP_001649826.2 or XP_021697448.1 or XP_021697449.1 or XP_021697450.1 or XP_021697451.1 or XP_021697527.1 or XP_021697533.1 or XP_021697538.1 or XP_021697544.1 or XP_021702564.1 or XP_021702572.1 or XP_021702577.1 or XP_021702585.1 or XP_021703044.1 or XP_021704031.1 or XP_021704032.1 or XP_021704033.1 or XP_021704034.1 or XP_021704035.1 or XP_021704036.1 or XP_021704037.1 or XP_021704038.1 or XP_021704039.1 or XP_021706976.1 or XP_021706977.1 or XP_021706978.1 or XP_021707347.1 or XP_021709006.1 or XP_021710239.1 or XP_021710575.1 or XP_021710576.1 or XP_021710577.1 or XP_021710578.1 or XP_021710579.1 or XP_021710999.1.
- ATP + Ubiquitin-C-Terminal-Glycine + Ubiquitin-activating-protein-E1-L-cys => AMP + diphosphate + S-ubiquitinyl-UAP-E1-L-cysteine in the system. ubiquitin-activating enzyme;ubiquitin:[E1 ubiquitin-activating enzyme] ligase;NEDD8-activating enzyme E1 catalytic subunit (EC 6.2.1.45), encoded by XP_001647884.1 or XP_001650993.1 or XP_001662412.1 or XP_021700868.1.
- E3-independent-Ubiquitin-E2-L-cysteine + S-ubiquitinyl-UAP-E1-L-cysteine => S-ubiquitinyl-E3-independent-E2-Cys + Ubiquitin-activating-protein-E1-L-cys in the system. ubiquitin-conjugating enzyme E2 (E3-independent) (EC 2.3.2.24), encoded by XP_021713187.1 or XP_021713188.1 or XP_021713189.1 or XP_021713190.1 or XP_021713192.1.
- Protein-L-lysine + S-ubiquitinyl-E3-independent-E2-Cys => E3-independent-Ubiquitin-E2-L-cysteine + PROTEIN-N-UBIQUITYL-LYSINE + H+ in the system. ubiquitin-conjugating enzyme E2 (E3-independent) (EC 2.3.2.24), encoded by XP_021713187.1 or XP_021713188.1 or XP_021713189.1 or XP_021713190.1 or XP_021713192.1.
- N-terminal-specific-UCP-E2-L-cysteine + S-ubiquitinyl-UAP-E1-L-cysteine => S-ubi-N-term-specific-UCP-E2-L-cysteine + Ubiquitin-activating-protein-E1-L-cys in the system. N-terminal E2 ubiquitin-conjugating enzyme, encoded by XP_001659332.1 or XP_021697358.1 or XP_021697359.1 or XP_021697360.1 or XP_021697361.1.
- N-terminal-Amino-Acids + S-ubi-N-term-specific-UCP-E2-L-cysteine => N-terminal-specific-UCP-E2-L-cysteine + N-terminal-ubiquitinyl-proteins + H+ in the system. N-terminal E2 ubiquitin-conjugating enzyme, encoded by XP_001659332.1 or XP_021697358.1 or XP_021697359.1 or XP_021697360.1 or XP_021697361.1.
- (S)-3-hydroxy-isobutanoate + NAD+ => (S)-methylmalonate-semialdehyde + NADH + H+ in the system. 3-hydroxyisobutyrate dehydrogenase (EC 1.1.1.31), encoded by XP_001664110.1.
- 1-oleoyl-sn-glycerol 3-phosphate + oleoyl-CoA => CoA + dioleoyl phosphatidate in the system. oleoyl-CoA: lysophosphatidate acyltransferase;oleoyl-CoA:lysophosphatidate acyltransferase;acyl-CoA:lyso-phosphatidate acyltransferase (EC 2.3.1.51), encoded by XP_021696709.1 or XP_021696710.1 or XP_021696711.1 or XP_021696712.1 or XP_021696713.1 or XP_021696714.1 or XP_021696715.1 or XP_021696716.1 or XP_021696717.1. PMID 20016004.
- 2 ATP + H+ => P1,P4-bis(5'-adenosyl) tetraphosphate + diphosphate in the system. Ap4A synthetase, encoded by XP_021697607.1 or XP_021697661.1.
- 6-O-cis-keto-mycolyl-trehalose 6-phosphate + H2O => trehalose-cis-keto-mono-mycolate + phosphate in the system. 6-O-cis-keto-mycolyl-trehalose-6-phosphatase;6-O-cis-keto-mycolyl-trehalose-6-phosphate phosphohydrolase (EC 3.1.3.12), encoded by XP_001661021.2.
- beta-D-galactopyranosyl-(1rarr6)-D-galactopyranose + H2O => 2 D-galactopyranose in the system. beta-D-galactopyranosyl-(1rarr6)-D-galactopyranose 1,6-beta-galactosidase, encoded by XP_001649402.2 or XP_001649403.2 or XP_021705346.1 or XP_021705351.1 or XP_021705359.1 or XP_021705369.1.
- <=> D-galactopyranose + H+ in the system. transport of D-galactose, encoded by XP_001652519.1 or XP_001661649.2 or XP_021693624.1 or XP_021695777.1.